Glycine, serine and threonine metabolism in Thioflavicoccus mobilis 8321
Subsystem of KBase model GCF_000327045.1, a genome-scale metabolic model of Thioflavicoccus mobilis 8321. It holds 19 reactions and 21 genes.
The model file names no subsystems; reactions are grouped by the subsystem or pathway that their identifiers have in BiGG, VMH, KEGG or MetaCyc, so a group may be only a fragment of its pathway.

reaction | equation | compartment | EC | gene rule | PMID
ATP:L-aspartate 4-phosphotransferase | ATP + L-Aspartate ⇌ ADP + 4-Phospho-L-aspartate | cytosol | 2.7.2.4 | THIMO_RS11605 | -
L-Aspartate-4-semialdehyde:NADP+ oxidoreductase (phosphorylating) | NADPH + H+ + 4-Phospho-L-aspartate → NADP + Phosphate + L-Aspartate4-semialdehyde | cytosol | 1.2.1.11 | THIMO_RS12685 | -
L-Homoserine:NAD+ oxidoreductase | NAD + L-Homoserine ⇌ NADH + H+ + L-Aspartate4-semialdehyde | cytosol | 1.1.1.3 | THIMO_RS05230 | -
L-Homoserine:NADP+ oxidoreductase | NADP + L-Homoserine ⇌ NADPH + H+ + L-Aspartate4-semialdehyde | cytosol | 1.1.1.3 | THIMO_RS05230 | -
ATP:(R)-glycerate 3-phosphotransferase | ATP + Glycerate ⇌ ADP + H+ + 3-Phosphoglycerate | cytosol | 2.7.1.31 | THIMO_RS09630 | -
3-Phospho-D-glycerate:NAD+ 2-oxidoreductase | NAD + 3-Phosphoglycerate ⇌ NADH + H+ + 3-Phosphonooxypyruvate | cytosol | 1.1.1.95 | THIMO_RS06230 and THIMO_RS01465 | -
3-Phosphoserine:2-oxoglutarate aminotransferase | 2-Oxoglutarate + phosphoserine ⇌ L-Glutamate + 3-Phosphonooxypyruvate | cytosol | 2.6.1.52 | THIMO_RS06225 | -
glycine:oxygen oxidoreductase (deaminating) | H2O + O2 + Glycine → NH3 + H2O2 + Glyoxalate | cytosol | 1.4.3.19, 1.4.3.2, 1.4.3.3 | THIMO_RS11925 | -
O-phospho-L-serine phosphohydrolase | H2O + phosphoserine → Phosphate + L-Serine | cytosol | 3.1.3.3 | THIMO_RS06990 and THIMO_RS17285 | -
5,10-Methylenetetrahydrofolate:glycine hydroxymethyltransferase | H2O + Glycine + 5-10-Methylenetetrahydrofolate ⇌ L-Serine + Tetrahydrofolate | cytosol | 2.1.2.1 | THIMO_RS01655 | -
L-Serine:pyruvate aminotransferase | Pyruvate + L-Serine ⇌ L-Alanine + Hydroxypyruvate | cytosol | 2.6.1.51 | THIMO_RS10625 | -
L-serine hydro-lyase [adding 1-C-(indol-3-yl)glycerol 3-phosphate; L-tryptophan and glyceraldehyde-3-phosphate-forming] | L-Serine + Indoleglycerol phosphate → H2O + L-Tryptophan + Glyceraldehyde3-phosphate | cytosol | 4.2.1.20 | THIMO_RS12665 and THIMO_RS12660 | -
S-aminomethyldihydrolipoylprotein:(6S)-tetrahydrofolate aminomethyltransferase (ammonia-forming) | Tetrahydrofolate + S-Aminomethyldihydrolipoylprotein → NH3 + 5-10-Methylenetetrahydrofolate + Dihydrolipolprotein | cytosol | 2.1.2.10 | THIMO_RS08000 and THIMO_RS07995 | -
dihydrolipoylprotein:NAD+ oxidoreductase | NAD + Dihydrolipolprotein ⇌ NADH + H+ + Lipoylprotein | cytosol | 1.8.1.4 | THIMO_RS08000 or (THIMO_RS08000 and THIMO_RS08015 and THIMO_RS08005) | -
glycine:lipoylprotein oxidoreductase (decarboxylating and acceptor-aminomethylating) | Glycine + H+ + Lipoylprotein → CO2 + S-Aminomethyldihydrolipoylprotein | cytosol | 1.4.4.2 | THIMO_RS08015 or THIMO_RS08005 | -
choline dehydrogenase | NAD + Choline ⇌ NADH + H+ + Betaine aldehyde | cytosol | 1.1.1.1 | THIMO_RS16275 | -
ATP:L-homoserine O-phosphotransferase | ATP + L-Homoserine → ADP + H+ + O-Phospho-L-homoserine | cytosol | 2.7.1.39 | - | -
O-phospho-L-homoserine phosphate-lyase (adding water;L-threonine-forming) | H2O + O-Phospho-L-homoserine → Phosphate + L-Threonine | cytosol | 4.2.3.1, 4.2.99.2 | THIMO_RS06205 | -
L-threonine ammonia-lyase (2-oxobutanoate-forming) | L-Threonine → NH3 + 2-Oxobutyrate | cytosol | 4.3.1.19 | THIMO_RS05685 | -

Genes: THIMO_RS08000, THIMO_RS08015, THIMO_RS08005, THIMO_RS11605, THIMO_RS09630, THIMO_RS01655, THIMO_RS11925, THIMO_RS05230, THIMO_RS12685, THIMO_RS05685, THIMO_RS10625, THIMO_RS06990, THIMO_RS17285, THIMO_RS06205, THIMO_RS06230, THIMO_RS01465, THIMO_RS07995, THIMO_RS16275, THIMO_RS12665, THIMO_RS12660, THIMO_RS06225